One subsystem of 2702.458 (emmamglass/bacterialvaginosis_interactions), a genome-scale metabolic model of Gardnerella vaginalis: 10 reactions and 14 genes.
The model file names no subsystems; reactions are grouped by the subsystem or pathway that their identifiers have in BiGG, VMH, KEGG or MetaCyc, so a group may be only a fragment of its pathway.
The model names genes by KEGG entries, such as gvg:HMPREF0421_20862. These are probably homologs, not this organism's own genes.

1. Atp:Nicotinamide-Nucleotide Adenylyltransferase, Nucleus, EC 2.7.7.1, 2.7.7.18
   Nicotinamide ribonucleotide + ATP <-> NAD + PPi  (cytosol)
   Genes: gvg:HMPREF0421_20862 or mul:MUL_3692

2. Nicotinamide ribonucleotide phosphohydrolase, EC 3.1.3.5
   H2O + Nicotinamide ribonucleotide <-> Phosphate + N-Ribosylnicotinamide  (cytosol)
   Genes: bih:BIP78_1623

3. N-ribosylnicotinamide ribohydrolase, EC 3.2.2.-, 3.2.2.1
   N-Ribosylnicotinamide + H2O -> H+ + beta-D-Ribofuranose + Nicotinamide  (cytosol)
   Genes: gvg:HMPREF0421_21146 or gva:HMPREF0424_1044 or gvh:HMPREF9231_1032 or gva:HMPREF0424_0577 or bbv:HMPREF9228_1466

4. Nicotinamidase, EC 3.5.1.19, 3.5.1.4
   H2O + Nicotinamide <-> NH3 + Niacin  (cytosol)
   Genes: tep:TepRe1_1603

5. Nicotinate Phosphoribosyltransferase, EC 2.4.2.11
   PPi + Nicotinate ribonucleotide <-> PRPP + Niacin  (cytosol)
   Genes: gvh:HMPREF9231_0401 or aaxa:NCTC10138_01451

6. Nicotinamide-D-ribonucleotide amidohydrolase, EC 3.5.1.42
   H2O + Nicotinamide ribonucleotide <-> NH3 + Nicotinate ribonucleotide  (cytosol)
   Genes: gvg:HMPREF0421_20869

7. Atp:Nicotinamide-Nucleotide Adenylyltransferase, Nucleus, EC 2.7.7.1, 2.7.7.18
   Nicotinate ribonucleotide + ATP -> Deamido-NAD + PPi  (cytosol)
   Genes: gvg:HMPREF0421_20862 or mul:MUL_3692

8. Nad(+) Synthase (Glutamine-Hydrolysing), EC 6.3.5.1
   H2O + ATP + L-Glutamine + Deamido-NAD -> NAD + PPi + AMP + L-Glutamate + 2 H+  (cytosol)
   Genes: gvg:HMPREF0421_20632

9. Nicotinate D-ribonucleotide phosphohydrolase, EC 3.1.3.5
   H2O + Nicotinate ribonucleotide -> Nicotinate D-ribonucleoside + Phosphate  (cytosol)
   Genes: bih:BIP78_1623

10. Rxnbwi-19.X, EC 2.7.1.23
   ATP + NAD <-> NADP + ADP + H+  (cytosol)
   Genes: gvg:HMPREF0421_20594

Genes: tep:TepRe1_1603, gvg:HMPREF0421_21146, gva:HMPREF0424_1044, gvh:HMPREF9231_1032, gva:HMPREF0424_0577, bbv:HMPREF9228_1466, gvg:HMPREF0421_20862, mul:MUL_3692, gvh:HMPREF9231_0401, aaxa:NCTC10138_01451, gvg:HMPREF0421_20632, bih:BIP78_1623, gvg:HMPREF0421_20869, gvg:HMPREF0421_20594

Subsystem: Nicotinate and nicotinamide metabolism